AGORA2 Escherichia coli KTE94: N-glycan degradation
Organism: Escherichia coli KTE94
7 reactions and 8 genes.

1. CMP-N-acetylneuraminate:alpha-N-acetylneuraminyl-2,3-beta-D-galactoside alpha-2,8-N-acetylneuraminyltransferase
   CMP-N-acetyl-beta-neuraminate(2-) + alpha-N-acetylneuraminosyl-(2->3)-beta-D-galactosyl-(1->4)-beta-D-glucosylceramide(1-) <=> CMP + GD3 + proton  (cytosol)
   Genes: WGW_RS21090 or WP_001682646.1

2. CMP-N-acetylneuraminate:alpha-N-acetylneuraminyl-2,3-beta-D-galactoside alpha-2,8-N-acetylneuraminyltransferase
   alpha-N-Acetylneuraminyl-2,3-beta-D-galactosyl-R + CMP-N-acetyl-beta-neuraminate(2-) <=> alpha-N-Acetylneuraminyl-2,8-alpha-N-acetylneuraminyl-2,3-beta-D- galactosyl-R + CMP + proton  (cytosol)
   Genes: WP_001682646.1 or WGW_RS21090

3. Acylneuraminyl hydrolase
   N-acetylneuraminate + GT1b <=> GQ1 + Water  (cytosol)
   Genes: WP_001683052.1

4. Acylneuraminyl hydrolase
   N-acetylneuraminate + D-galactosyl-N-acylsphingosine + proton <=> N-Acetylneuraminyl-Galactosylceramide + Water  (cytosol)
   Genes: WP_001683052.1

5. beta-L-galactose-1-phosphate phosphohydrolase
   D-galactopyranose 1-phosphate + Water <=> L-Galactose + hydrogenphosphate  (cytosol)
   Genes: WP_001350296.1

6. D-Galactosyl-N-acetyl-D-galactosaminyl-(N-acetylneuraminyl)-D- galactosyl-D-glucosylceramide galactohydrolase
   ganglioside GM1 + Water <=> N-Acetyl-D-galactosaminyl-1,4-beta-N-acetylneuraminyl-2,3-alpha-D- galactosyl-1,4-beta-D-glucosylceramide + D-Galactose  (cytosol)
   Genes: WGW_RS21385 or WP_001682636.1

7. UDP-alpha-D-galactose:D-galactosyl-(1->4)-beta-D-glucosyl-R 3-beta-galactosyltransferase
   D-Galactosyl-1,4-beta-D-glucosyl-R + UDP-D-galactose(2-) <=> D-Galactosyl-1,3-beta-D-galactosyl-1,4-beta-D-glucosyl-R + proton + UDP  (cytosol)
   Genes: WP_000139678.1 or WGW_RS22230

Genes: WGW_RS21090, WP_001682646.1, WP_001683052.1, WP_001350296.1, WGW_RS21385, WP_001682636.1, WP_000139678.1, WGW_RS22230